Pathway: Carbon fixation pathways in prokaryotes - Brucella abortus BDW
KEGG pathway babb00720
Organism: Brucella abortus BDW (Prokaryotes > Bacteria > Alphaproteobacteria > Brucella)
The steps and any description are KEGG's general ones. This genome's genes are matched to them by orthology.
Class: Metabolism > Energy metabolism

[Reductive citrate cycle (Arnon-Buchanan cycle) (module M00173, partly present)]
Step 1: Acetyl-CoA => Pyruvate. Reaction R01196 or R10866. No gene is listed for this step.
Step 2: Pyruvate => Phosphoenolpyruvate. ATP + Pyruvate + Orthophosphate <=> AMP + Phosphoenolpyruvate + Diphosphate (R00206, EC 2.7.9.1). Catalysed by pyruvate, orthophosphate dikinase: ppdK (DK48_1595).
Step 3: Phosphoenolpyruvate => Oxaloacetate. Reaction R00345. No gene is listed for this step.
Alternative to steps 2-3: Pyruvate => Oxaloacetate. ATP + Pyruvate + HCO3- <=> ADP + Orthophosphate + Oxaloacetate (R00344, EC 6.4.1.1). Catalysed by pyruvate carboxylase: pyc (DK48_385).
Step 4: Oxaloacetate => (S)-Malate. (S)-Malate + NAD+ <=> Oxaloacetate + NADH + H+ (R00342, EC 1.1.1.37). Catalysed by malate dehydrogenase: mdh (DK48_250).
Step 5: (S)-Malate <=> Fumarate. (S)-Malate <=> Fumarate + H2O (R01082, EC 4.2.1.2). Catalysed by fumarate hydratase, class I: DK48_1155; fumarate hydratase, class II: fumC (DK48_2508).
Step 6: Fumarate <=> Succinate. Quinone + Succinate <=> Hydroquinone + Fumarate (R02164, EC 1.3.5.1). Catalysed by succinate dehydrogenase flavoprotein subunit: sdhA (DK48_274); succinate dehydrogenase iron-sulfur subunit: DK48_275; succinate dehydrogenase cytochrome b subunit: sdhC (DK48_272); succinate dehydrogenase membrane anchor subunit: sdhD (DK48_273).
Step 7: Succinate => Succinyl-CoA. ATP + Succinate + CoA <=> ADP + Orthophosphate + Succinyl-CoA (R00405, EC 6.2.1.5). Catalysed by succinyl-CoA synthetase alpha subunit: sucD (DK48_252); succinyl-CoA synthetase beta subunit: sucC (DK48_251).
Step 8: Succinyl-CoA => 2-Oxoglutarate. Reaction R01197. No gene is listed for this step.
Step 9: 2-Oxoglutarate => Isocitrate. Isocitrate + NADP+ <=> 2-Oxoglutarate + CO2 + NADPH + H+ (R00267, EC 1.1.1.42). Catalysed by isocitrate dehydrogenase: DK48_921.
Step 10: Isocitrate => cis-Aconitate. Isocitrate <=> cis-Aconitate + H2O (R01900, EC 4.2.1.3). Catalysed by aconitate hydratase A / 2-methylisocitrate dehydratase: acnA (DK48_2015).
Step 11: cis-Aconitate => Citrate. Citrate <=> cis-Aconitate + H2O (R01325, EC 4.2.1.3). Catalysed by aconitate hydratase A / 2-methylisocitrate dehydratase: acnA.
Step 12: Citrate => (3S)-Citryl-CoA. Reaction R01322. No gene is listed for this step.
Step 13: (3S)-Citryl-CoA => Oxaloacetate + Acetyl-CoA. Reaction R00354. No gene is listed for this step.

[Further reactions]
Acetyl-CoA => Malonyl-CoA. ATP + Acetyl-CoA + HCO3- <=> ADP + Orthophosphate + Malonyl-CoA (R00742, EC 6.4.1.2). Catalysed by acetyl-CoA carboxylase, biotin carboxylase subunit: accC (DK48_1203); acetyl-CoA carboxylase carboxyl transferase subunit alpha: accA (DK48_155); acetyl-CoA carboxylase carboxyl transferase subunit beta: accD (DK48_81); acetyl-CoA carboxylase biotin carboxyl carrier protein: accB (DK48_1202).
(S)-Methylmalonyl-CoA => (R)-Methylmalonyl-CoA. (R)-Methylmalonyl-CoA <=> (S)-Methylmalonyl-CoA (R02765, EC 5.1.99.1). Catalysed by methylmalonyl-CoA/ethylmalonyl-CoA epimerase: mce (DK48_1284).
(R)-Methylmalonyl-CoA <=> Succinyl-CoA (R00833, EC 5.4.99.2). Catalysed by methylmalonyl-CoA mutase: DK48_929.
3-Methylfumaryl-CoA => (3S)-Citramalyl-CoA. 3-Methylfumaryl-CoA + H2O <=> (3S)-Citramalyl-CoA (R09282, EC 4.2.1.153). Catalysed by 3-methylfumaryl-CoA hydratase: DK48_2531.
Acetoacetyl-CoA => Acetyl-CoA. 2 Acetyl-CoA <=> CoA + Acetoacetyl-CoA (R00238, EC 2.3.1.9). Catalysed by acetyl-CoA C-acetyltransferase: DK48_2261, DK48_3048, phbA (DK48_393).
10-Formyltetrahydrofolate => 5,10-Methenyltetrahydrofolate. 5,10-Methenyltetrahydrofolate + H2O <=> 10-Formyltetrahydrofolate + H+ (R01655, EC 3.5.4.9). Catalysed by methylenetetrahydrofolate dehydrogenase (NADP+) / methenyltetrahydrofolate cyclohydrolase: DK48_2247.
5,10-Methenyltetrahydrofolate => 5,10-Methylenetetrahydrofolate. 5,10-Methylenetetrahydrofolate + NADP+ <=> 5,10-Methenyltetrahydrofolate + NADPH (R01220, EC 1.5.1.5). Catalysed by methylenetetrahydrofolate dehydrogenase (NADP+) / methenyltetrahydrofolate cyclohydrolase: DK48_2247.
5,10-Methylenetetrahydrofolate => 5-Methyltetrahydrofolate. 5-Methyltetrahydrofolate + NAD+ <=> 5,10-Methylenetetrahydrofolate + NADH + H+ (R07168, EC 1.5.1.54). Catalysed by methylenetetrahydrofolate reductase (NADH): metF (DK48_687).
Acetyl phosphate <=> Acetate. ATP + Acetate <=> ADP + Acetyl phosphate (R00315, EC 2.7.2.1). Catalysed by acetate kinase: ackA (DK48_3005).
Acetate => Acetyl-CoA. ATP + Acetate + CoA <=> AMP + Diphosphate + Acetyl-CoA (R00235, EC 6.2.1.1). Catalysed by acetyl-CoA synthetase: DK48_3050, acs (DK48_359).
